One subsystem of 1123523.3 (emmamglass/PATHGENN), a genome-scale metabolic model of Staphylococcus aureus subsp. aureus 11819-97: 7 reactions and 8 genes.
The model file names no subsystems; reactions are grouped by the subsystem or pathway that their identifiers have in BiGG, VMH, KEGG or MetaCyc, so a group may be only a fragment of its pathway.
The model names genes by KEGG entries, such as eda:GWR55_17120. These are probably homologs, not this organism's own genes.

reaction | equation | compartment | EC | gene rule | PMID
PYRIDOXINE-4-DEHYDROGENASE-RXN | Pyridoxol + NADP <=> Pyridoxal + NADPH + H+ | cytosol | 1.1.1.65 | eda:GWR55_17120 or lcy:LC20004_06985 or pcay:FRD00_18030 | -
Rxnbwi-11.D | ATP + Pyridoxal <=> Pyridoxal phosphate + ADP + H+ | cytosol | 2.7.1.35 | sau:SA0537 or rsk:RSKD131_0231 | -
O-Phospho-4-hydroxy-L-threonine phospho-lyase (adding water) | 4-(Phosphonooxy)-threonine + H2O => 4-Hydroxy-L-threonine + Phosphate | cytosol | 4.2.3.1 | cfm:BJL90_20215 or sam:MW1216 | -
2.7.1.35 (Plastidal) | ATP + Pyridoxol <=> Pyridoxine phosphate + ADP + H+ | cytosol | 2.7.1.-, 2.7.1.35 | sau:SA0537 or rsk:RSKD131_0231 | -
2.7.1.35 (Plastidal) | PM + ATP <=> Pyridoxamine phosphate + ADP + H+ | cytosol | 2.7.1.35 | sau:SA0537 or rsk:RSKD131_0231 | -
NAD-dependent threonine 4-phosphate dehydrogenase | NAD + 4-(Phosphonooxy)-threonine <=> 2-Amino-3-oxo-4-phosphonooxybutyrate + NADH + H+ | cytosol | 1.1.1.262 | rhj:HZY79_12550 | -
rxn05116 | H+ + 2-Amino-3-oxo-4-phosphonooxybutyrate => 3-Amino-2-oxopropyl phosphate + CO2 | cytosol | - | rhj:HZY79_12550 | -

Subsystem: Vitamin B6 metabolism